1262911.0 (lanl/friendlyNets): Exchange and demand reactions
Organism: Oscillibacter sp. CAG:241
67 reactions.

Boundary reactions, extracellular space, both ways: H+; Fumarate; Succinate; L-methionine R-oxide; Pb; Cd2+; Cu2+; L-Leucine; chromate; Cys-Gly; Ni2+; K+; Phosphate; L-Methionine; Zn2+; Spermidine; D-Methionine; Gly-Cys; Putrescine; Riboflavin; Fe2+; Maltose; Acetoacetate; Butyrate; Na+; Co2+; L-Methionine S-oxide; Hg2+; Mg; L-Isoleucine; Uracil; L-Valine; Ala-Ala; H2O; fe3; CO2.

Boundary reactions, cytosol, leaves the system: Biomass; glycogen(n-1); S-Adenosyl-4-methylthio-2-oxobutanoate.

Boundary reactions, extracellular space, enters the system: L-Lysine; NADP; Thiamin; Mn2+; Deoxyadenosine; gly-pro-L; Folate; Chorismate; dATP; L-Tryptophan; GSH; meso-2,6-Diaminopimelate; dGTP; Ca2+; CoA; Ala-His; GTP; 8-Amino-7-oxononanoate; Heme; L-Tyrosine; Cl-; L-Arginine; S-Adenosyl-L-methionine; L-Phenylalanine; 4-Hydroxybenzoate; 1,2-Diacyl-sn-glycerol dioctadecanoyl; Chitobiose.

Boundary reactions, extracellular space, leaves the system: 7-8-Diaminononanoate.